One subsystem of MegaModel for ASV00030;seqs=1023078;samples=1476 from 1 members (ModelSEED/MicrobiomeNotebooks), a genome-scale metabolic model of an organism or community that the file does not name: 9 reactions and 11 genes.
The model file names no subsystems; reactions are grouped by the subsystem or pathway that their identifiers have in BiGG, VMH, KEGG or MetaCyc, so a group may be only a fragment of its pathway.

1. homoserine O-trans-acetylase, EC 2.3.1.31
   Acetyl-CoA + L-homoserine ⇌ O-Acetyl-L-homoserine + Coenzyme A  (cytosol)
   Genes: g.239965.CDS.439

2. O-acetylhomoserine (thiol)-lyase, EC 2.5.1.49
   O-Acetyl-L-homoserine + Hydrogen sulfide → L-homocysteine + Acetate + proton  (cytosol)
   Genes: g.239965.CDS.408 or g.239965.CDS.625 or g.239965.CDS.282

3. Cystathionine Beta-Synthase, EC 4.2.1.22
   L-serine + L-homocysteine → L-cystathionine + Water  (cytosol)
   Genes: g.239965.CDS.307 or g.239965.CDS.307

4. Cystathionine G-Lyase, EC 4.4.1.1
   L-cystathionine + Water → 2-Oxobutanoate + L-cysteine + Ammonium  (cytosol)
   Genes: g.239965.CDS.533 or g.239965.CDS.624

5. cystathionine b-lyase, EC 4.4.1.8
   L-cystathionine + Water → L-homocysteine + Ammonium + Pyruvate  (cytosol)
   Genes: g.239965.CDS.342

6. homoserine O-succinyltransferase, EC 2.3.1.46
   L-homoserine + Succinyl-CoA → O-Succinyl-L-homoserine + Coenzyme A  (cytosol)
   Genes: g.239965.CDS.1143

7. O-succinylhomoserine lyase (H2S), irreversible, EC 4.2.99.9
   Hydrogen sulfide + O-Succinyl-L-homoserine → proton + L-homocysteine + Succinate  (cytosol)
   Genes: g.239965.CDS.625 or g.239965.CDS.408 or g.239965.CDS.282

8. Methionine Adenosyltransferase, EC 2.5.1.6
   ATP + Water + L-methionine → S-Adenosyl-L-methionine + hydrogenphosphate + Diphosphate  (cytosol)
   Genes: g.239965.CDS.234

9. S-ribosylhomocysteine cleavage enzyme, EC 4.4.1.21
   S-Ribosyl-L-homocysteine → 4,5-dihydroxy-2,3-pentanedione + L-homocysteine  (cytosol)
   Genes: g.239965.CDS.612

Genes: g.239965.CDS.408, g.239965.CDS.625, g.239965.CDS.282, g.239965.CDS.533, g.239965.CDS.624, g.239965.CDS.342, g.239965.CDS.307, g.239965.CDS.439, g.239965.CDS.1143, g.239965.CDS.234, g.239965.CDS.612

Subsystem: Methionine Metabolism